A KEGG organism pathway
Organism: Ehrlichia chaffeensis Jax (Prokaryotes > Bacteria > Alphaproteobacteria > Ehrlichia)
Derived from the reference map by orthology, which does not show that the pathway is active here.
Only part of this genome's gene assignments is listed here.

Interactions and regulation (reference wiring, genes placed by orthology):
ECHJAX_0265 [pleC] activates ECHJAX_0369 [pleD] by phosphorylation.
dnaA induces expression of dnaB.
The complex of clpP + clpX inhibits ctrA.
ctrA induces expression of ftsZ, ftsA and ECHJAX_0369 [pleD].

Genes:
lon (ECHJAX_0251): ATP-dependent Lon protease [K01338; EC 3.4.21.53]
clpP (ECHJAX_0249): ATP-dependent Clp protease, protease subunit [K01358; EC 3.4.21.92]
dnaA (ECHJAX_0333): chromosomal replication initiator protein [K02313]
dnaB (ECHJAX_0670): replicative DNA helicase [K02314; EC 5.6.2.3]
ECHJAX_0369: diguanylate cyclase domain protein [K02488; EC 2.7.7.65]
ftsZ (ECHJAX_0035): cell division protein FtsZ [K03531]
clpX (ECHJAX_0250): ATP-dependent Clp protease ATP-binding subunit ClpX [K03544]
ftsA (ECHJAX_0087): cell division protein FtsA [K03590]
ECHJAX_0265: his Kinase A domain protein [K07716; EC 2.7.13.3]
rseP (ECHJAX_0103): regulator of sigma E protease [K11749; EC 3.4.24.-]
ctrA (ECHJAX_0150): two-component system, cell cycle response regulator CtrA [K13584]

Name of this pathway: Cell cycle - Caulobacter - Ehrlichia chaffeensis Jax
KEGG pathway echj04112
Class: Cellular Processes > Cell growth and death

Cell cycle progression of Caulobacter crescentus is implemented by an elaborate transcriptional regulatory network. During the life cycle, Caulobacter divides asymmetrically producing two distinct cell types with specialized development programs. The sessile stalked cell immediately initiates a new round of division cycle, whereas the motile swarmer cell remains in the G1 phase for a defined interval before differentiating into the stalked cell and entering into the S phase. The division process is centered around three master regulator proteins, DnaA, GcrA, and CtrA. DnaA and GcrA together drive the synthesis of proteins needed to complete DNA replication. CtrA controls the transcription of a diverse group of genes, which are required for essential morphological, metabolic, and cell cycle events.
